SRR9222338.asm1 (Gibbons-Lab/2021_microbiome_course_data): Threonine and Lysine Metabolism
Organism: an organism or community that the file does not name
16 reactions and 28 genes.
The model file names no subsystems; reactions are grouped by the subsystem or pathway that their identifiers have in BiGG, VMH, KEGG or MetaCyc, so a group may be only a fragment of its pathway.

1. Aminopropanol dehydrogenase reversible (APPLDHr), EC 1.1.1.75, 2.3.1.37
   Aminoacetone + H+ + NADH <-> 1-Aminopropan-2-ol + NAD+  (cytosol)
   Genes: k79_1765_2
   Rhea 16517, 16518; KEGG R03759; MetaNetX MNXR95894

2. Aspartate kinase (ASPK), EC 2.7.2.4
   L-Aspartate + ATP <-> 4-Phospho-L-aspartate + ADP  (cytosol)
   Genes: k79_1548_2 or k79_642_19
   Rhea 23776, 23777; KEGG R00480; MetaNetX MNXR96085

3. Aspartate-semialdehyde dehydrogenase (ASAD), EC 1.2.1.11
   L-Aspartate 4-semialdehyde + NADP+ + Phosphate <-> 4-Phospho-L-aspartate + H+ + NADPH  (cytosol)
   Genes: k79_4376_16 or k79_4423_2
   Rhea 24284, 24285; KEGG R02291; MetaNetX MNXR96039

4. L-allo-threonine dehydrogenase (ATHRDHr), EC 1.1.1.381
   L-Allo-threonine + NADP+ <-> L-2-Amino-3-oxobutanoate + H+ + NADPH  (cytosol)
   Genes: k79_1242_51
   Rhea 30055, 30056; KEGG R10851; MetaNetX MNXR96121

5. Homoserine dehydrogenase (NADPH) (HSDy), EC 1.1.1.3
   L-Homoserine + NADP+ <-> L-Aspartate 4-semialdehyde + H+ + NADPH  (cytosol)
   Genes: k79_1548_2 or k79_642_19
   Rhea 15761, 15762; KEGG R01775; MetaNetX MNXR100734

6. Dihydrodipicolinate synthase (DHDPS)
   L-Aspartate 4-semialdehyde + Pyruvate -> 2,3-Dihydrodipicolinate + 2 H2O + H+  (cytosol)
   Genes: k79_3514_1 or k79_642_48
   Rhea 14845, 14846; MetaNetX MNXR125801

7. Dihydrodipicolinate reductase (NADPH) (DHDPRy), EC 1.3.1.26
   2,3-Dihydrodipicolinate + H+ + NADPH -> NADP+ + 2,3,4,5-Tetrahydrodipicolinate  (cytosol)
   Genes: k79_3514_2
   MetaNetX MNXR134418

8. Tetrahydrodipicolinate succinylase (THDPS), EC 2.3.1.117
   H2O + Succinyl-CoA + 2,3,4,5-Tetrahydrodipicolinate -> CoA + N-Succinyl-2-L-amino-6-oxoheptanedioate  (cytosol)
   Genes: k79_111_58 or k79_4203_33
   Rhea 17325, 17326; KEGG R04365; MetaNetX MNXR104806

9. Succinyldiaminopimelate transaminase (SDPTA), EC 2.6.1.17
   2-Oxoglutarate + N-Succinyl-LL-2,6-diaminoheptanedioate <-> L-Glutamate + N-Succinyl-2-L-amino-6-oxoheptanedioate  (cytosol)
   Genes: k79_2382_3 or k79_273_9 or k79_3506_1 or k79_47_42 or k79_630_32 or k79_671_21 or k79_829_3 or k79_965_1
   Rhea 11960, 11961; KEGG R04475; MetaNetX MNXR104301

10. Succinyl-diaminopimelate desuccinylase (SDPDS), EC 3.5.1.18
   H2O + N-Succinyl-LL-2,6-diaminoheptanedioate -> LL-2,6-Diaminoheptanedioate + Succinate  (cytosol)
   Genes: k79_2569_3 or k79_47_44 or k79_93_40
   Rhea 22608, 22609; KEGG R02734; MetaNetX MNXR104300

11. Diaminopimelate epimerase (DAPE), EC 5.1.1.7
   LL-2,6-Diaminoheptanedioate <-> Meso-2,6-Diaminoheptanedioate  (cytosol)
   Genes: k79_2109_3
   Rhea 15393, 15394; KEGG R02735; MetaNetX MNXR97143

12. Diaminopimelate decarboxylase (DAPDC), EC 4.1.1.20
   Meso-2,6-Diaminoheptanedioate + H+ -> CO2 + L-Lysine  (cytosol)
   Genes: k79_642_20
   Rhea 15101, 15102; KEGG R00451; MetaNetX MNXR97141

13. Lysine decarboxylase (LYSDC), EC 4.1.1.18
   H+ + L-Lysine -> 1,5-Diaminopentane + CO2  (cytosol)
   Genes: k79_1403_5
   Rhea 22352, 22353; KEGG R00462; MetaNetX MNXR101256

14. L-allo-Threonine Aldolase (THRA2)
   L-Allo-threonine -> Acetaldehyde + Glycine  (cytosol)
   Genes: k79_2109_20 or k79_94_29

15. Threonine synthase (THRS), EC 4.2.3.1
   H2O + O-Phospho-L-homoserine -> Phosphate + L-Threonine  (cytosol)
   Genes: k79_3349_35
   Rhea 10840, 10841; KEGG R01466; MetaNetX MNXR104846

16. Threonine aldolase (THRA), EC 4.1.2.48, 4.1.2.5
   L-Threonine -> Acetaldehyde + Glycine  (cytosol)
   Genes: k79_2109_20 or k79_94_29
   Rhea 19625, 19626; KEGG R00751; MetaNetX MNXR104833

Genes: k79_1765_2, k79_4376_16, k79_4423_2, k79_1548_2, k79_642_19, k79_1242_51, k79_642_20, k79_2109_3, k79_3514_2, k79_3514_1, k79_642_48, k79_1403_5, k79_2569_3, k79_47_44, k79_93_40, k79_2382_3, k79_273_9, k79_3506_1, k79_47_42, k79_630_32, k79_671_21, k79_829_3, k79_965_1, k79_111_58, k79_4203_33, k79_2109_20, k79_94_29, k79_3349_35